# Cardiolipin Biosynthesis CL(i-12:0/i-13:0/a-15:0/a-13:0) (SMP0051423, PW052331)

Organism: Homo sapiens
Category: Disease

## Description
Cardiolipin (CL) is an important component of the inner mitochondrial membrane where it constitutes about 20% of the total lipid composition. It is essential for the optimal function of numerous enzymes that are involved in mitochondrial energy metabolism. (Wikipedia) Cardiolipin biosynthesis occurs mainly in the mitochondria, but there also exists an alternative synthesis route for CDP-diacylglycerol that takes place in the endoplasmic reticulum. This second route may supplement this pathway. All membrane-localized enzymes are coloured dark green in the image. First, dihydroxyacetone phosphate (or glycerone phosphate) from glycolysis is used by the cytosolic enzyme glycerol-3-phosphate dehydrogenase [NAD(+)] to synthesize sn-glycerol 3-phosphate. Second, the mitochondrial outer membrane enzyme glycerol-3-phosphate acyltransferase esterifies an acyl-group to the sn-1 position of sn-glycerol 3-phosphate to form 1-acyl-sn-glycerol 3-phosphate (lysophosphatidic acid or LPA). Third, the enzyme 1-acyl-sn-glycerol-3-phosphate acyltransferase converts LPA into phosphatidic acid (PA or 1,2-diacyl-sn-glycerol 3-phosphate) by esterifying an acyl-group to the sn-2 position of the glycerol backbone. PA is then transferred to the inner mitochondrial membrane to continue cardiolipin synthesis. Fourth, magnesium-dependent phosphatidate cytidylyltransferase catalyzes the conversion of PA into CDP-diacylglycerol. Fifth, CDP-diacylglycerol--glycerol-3-phosphate 3-phosphatidyltransferase synthesizes phosphatidylglycerophosphate (PGP). Sixth, phosphatidylglycerophosphatase and protein-tyrosine phosphatase dephosphorylates PGP to form phosphatidylglycerol (PG). Last, cardiolipin synthase catalyzes the synthesis of cardiolipin by transferring a phosphatidyl group from a second CDP-diacylglycerol to PG. It requires a divalent metal cation cofactor. Newly synthesized cardiolipins undergo remodeling, a process carried out by the enzyme tafazzin. A mutated tafazzin gene disrupts this post-synthetic remodeling and causes Barth syndrome (BTHS), an X-linked human disease (PMID: 16973164). BTHS patients seem to lack acyl specificity and consequently, many potential cardiolipin species can exist (PMID: 16226238).

## Steps
1. NADH + Dihydroxyacetone phosphate + Hydrogen Ion => NAD + Glycerol 3-phosphate; catalysed by Glycerol-3-phosphate dehydrogenase [NAD(+)], cytoplasmic (GPD1)
2. Isododecanoyl-CoA + Glycerol 3-phosphate => Coenzyme A + LPA(i-12:0/0:0); catalysed by Glycerol-3-phosphate acyltransferase 1, mitochondrial (GPAM)
3. LPA(i-12:0/0:0) + Isotridecanoyl-CoA => PA(i-12:0/i-13:0) + Coenzyme A; catalysed by 1-acyl-sn-glycerol-3-phosphate acyltransferase epsilon (AGPAT5)
4. PA(i-12:0/i-13:0) + Cytidine triphosphate => Pyrophosphate + CDP-DG(i-12:0/i-13:0); catalysed by Phosphatidate cytidylyltransferase 2 (CDS2); EC 2.7.7.41
5. CDP-DG(i-12:0/i-13:0) + Glycerol 3-phosphate => Cytidine monophosphate + PGP(i-12:0/i-13:0); catalysed by CDP-diacylglycerol--glycerol-3-phosphate 3-phosphatidyltransferase, mitochondrial (PGS1); EC 2.7.8.5
6. Water + PGP(i-12:0/i-13:0) => PG(i-12:0/i-13:0) + Phosphate; catalysed by Phosphatidylglycerophosphatase and protein-tyrosine phosphatase 1 (PTPMT1)
7. PG(i-12:0/i-13:0) + CDP-DG(a-15:0/a-13:0) => Cytidine monophosphate + CL(i-12:0/i-13:0/a-15:0/a-13:0); catalysed by Cardiolipin synthase (CRLS1)

## Linked pathways
Glycolysis via Dihydroxyacetone phosphate

## Proteins
Phosphatidate cytidylyltransferase 2 (CDS2, O95674); Cardiolipin synthase (CRLS1, Q9UJA2); CDP-diacylglycerol--glycerol-3-phosphate 3-phosphatidyltransferase, mitochondrial (PGS1, Q32NB8); Glycerol-3-phosphate acyltransferase 1, mitochondrial (GPAM, Q9HCL2); Glycerol-3-phosphate dehydrogenase [NAD(+)], cytoplasmic (GPD1, P21695); Phosphatidylglycerophosphatase and protein-tyrosine phosphatase 1 (PTPMT1, Q8WUK0); 1-acyl-sn-glycerol-3-phosphate acyltransferase epsilon (AGPAT5, Q9NUQ2)

## Metabolites
CDP-DG(a-15:0/a-13:0); CDP-DG(i-12:0/i-13:0); CL(i-12:0/i-13:0/a-15:0/a-13:0); Coenzyme A; Cytidine monophosphate; Cytidine triphosphate; Dihydroxyacetone phosphate; Glycerol 3-phosphate; Hydrogen Ion; Isododecanoyl-CoA; Isotridecanoyl-CoA; LPA(i-12:0/0:0); NAD; NADH; PA(i-12:0/i-13:0); PG(i-12:0/i-13:0); PGP(i-12:0/i-13:0); Phosphate; Pyrophosphate; Water

## References
PMID 16678169, PMID 21173190, PMID 22409430, PMID 18238778, PMID 16460752, PMID 24549054, PMID 7772607, PMID 14702039, PMID 17974005